trehalose degradation IV in Diaphorobacter nitroreducens
Subsystem of Diaphorobacter-nitroreducens (paromita98/RECONSTRUCTION-OF-GENOME-SCALE-METABOLIC-MODEL), a genome-scale metabolic model of Diaphorobacter nitroreducens. It holds 3 reactions.

1. ATP:D-glucose 6-phosphotransferase, EC 2.7.1.1, 2.7.1.2
   D-Glucose + ATP => H+ + ADP + D-glucose-6-phosphate  (cytosol)

2. ATP:beta-D-glucose 6-phosphotransferase, EC 2.7.1.1, 2.7.1.2
   ATP + beta-D-Glucose => H+ + ADP + beta-D-Glucose 6-phosphate  (cytosol)

3. ATP:alpha-D-glucose 6-phosphotransferase, EC 2.7.1.1, 2.7.1.2
   ATP + ALPHA-D-GLUCOSE => H+ + ADP + 6-O-phosphonato-alpha-D-glucopyranose  (cytosol)